# Metabolic pathways - Bacillus thuringiensis BMB171 (part 6 of 8)
KEGG pathway btb01100
Organism: Bacillus thuringiensis BMB171 (Prokaryotes > Bacteria > Bacilli > Bacillus)
The steps and any description are KEGG's general ones. This genome's genes are matched to them by orthology.

Further reactions
* 2-Oxoglutaramate <=> 2-Oxoglutarate. 2-Oxoglutaramate + H2O <=> 2-Oxoglutarate + Ammonia (R00269, EC 3.5.1.3). Catalysed by omega-amidase: BMB171_C3698.
* L-Glutamate <=> D-Glutamate (R00260, EC 5.1.1.3). Catalysed by glutamate racemase: racE2 (BMB171_C0744), racE2 (BMB171_C4142).
* 2-Oxoglutarate <=> L-Glutamate. 2 L-Glutamate + NADP+ <=> L-Glutamine + 2-Oxoglutarate + NADPH + H+ (R00114, EC 1.4.1.13). Catalysed by glutamate synthase (NADPH) large chain: BMB171_C0452.
* L-Glutamate <=> (S)-1-Pyrroline-5-carboxylate. (S)-1-Pyrroline-5-carboxylate + NAD+ + 2 H2O <=> L-Glutamate + NADH + H+ (R00707, EC 1.2.1.88). Catalysed by 1-pyrroline-5-carboxylate dehydrogenase: BMB171_C0286.
* 2-Oxoglutarate <=> L-Glutamate. L-Glutamate + NAD+ + H2O <=> 2-Oxoglutarate + Ammonia + NADH + H+ (R00243, EC 1.4.1.2). Catalysed by glutamate dehydrogenase: gudB (BMB171_C1324).
* Glyoxylate <=> Glycolate. Glycolate + NADP+ <=> Glyoxylate + NADPH + H+ (R00465, EC 1.1.1.79). Catalysed by glyoxylate/hydroxypyruvate/2-ketogluconate reductase: BMB171_C4518.
* (4R)-4-Hydroxy-2-oxoglutarate <=> L-erythro-4-Hydroxyglutamate. L-erythro-4-Hydroxyglutamate + 2-Oxoglutarate <=> (4R)-4-Hydroxy-2-oxoglutarate + L-Glutamate (R05052, EC 2.6.1.1). Catalysed by aspartate aminotransferase: aspB.
* L-erythro-4-Hydroxyglutamate <=> L-1-Pyrroline-3-hydroxy-5-carboxylate. L-1-Pyrroline-3-hydroxy-5-carboxylate + NAD+ + 2 H2O <=> L-erythro-4-Hydroxyglutamate + NADH + H+ (R04444, EC 1.2.1.88). Catalysed by 1-pyrroline-5-carboxylate dehydrogenase: BMB171_C0286.
* L-erythro-4-Hydroxyglutamate <=> L-1-Pyrroline-3-hydroxy-5-carboxylate. L-1-Pyrroline-3-hydroxy-5-carboxylate + NADP+ + 2 H2O <=> L-erythro-4-Hydroxyglutamate + NADPH + H+ (R04445, EC 1.2.1.88). Catalysed by 1-pyrroline-5-carboxylate dehydrogenase: BMB171_C0286.
* L-erythro-4-Hydroxyglutamate <=> L-4-Hydroxyglutamate semialdehyde. L-erythro-4-Hydroxyglutamate + NADH + H+ <=> L-4-Hydroxyglutamate semialdehyde + NAD+ + H2O (R05051, EC 1.2.1.88). Catalysed by 1-pyrroline-5-carboxylate dehydrogenase: BMB171_C0286.
* (4R)-4-Hydroxy-2-oxoglutarate <=> L-erythro-4-Hydroxyglutamate. D-Aspartate + (4R)-4-Hydroxy-2-oxoglutarate <=> Oxaloacetate + L-erythro-4-Hydroxyglutamate (R05053, EC 2.6.1.21). Catalysed by D-alanine transaminase: dat1 (BMB171_C1987), dat2 (BMB171_C4828).
* Glyoxylate <=> Glycolate. Glycolate + Acceptor <=> Glyoxylate + Reduced acceptor (R00476, EC 1.1.99.14). Catalysed by glycolate dehydrogenase FAD-linked subunit: glcD; glycolate dehydrogenase iron-sulfur subunit: BMB171_C1140.
* Pyridoxine <=> Pyridoxine phosphate. ATP + Pyridoxine <=> ADP + Pyridoxine phosphate (R01909, EC 2.7.1.35). Catalysed by pyridoxine kinase: thiD2 (BMB171_C5007).
* Ammonia <=> Hydroxylamine. Ammonia + NAD+ + H2O <=> Hydroxylamine + NADH + H+ (R00143, EC 1.7.99.1). Catalysed by hydroxylamine reductase: BMB171_C3121.
* Ammonia <=> Carbamoyl phosphate. ATP + Ammonia + HCO3- <=> ADP + Carbamoyl phosphate + H2O (R00150, EC 2.7.2.2). Catalysed by carbamate kinase: arcC (BMB171_C0351).
* L-Aspartate <=> D-Aspartate (R00491, EC 5.1.1.13). Catalysed by aspartate racemase: BMB171_C2377.
* Acetate <=> Acetyl adenylate. ATP + Acetate <=> Diphosphate + Acetyl adenylate (R00316, EC 6.2.1.1). Catalysed by acetyl-CoA synthetase: BMB171_C2248, BMB171_C4285, acsA.
* Acetyl adenylate <=> Acetyl-CoA. Acetyl adenylate + CoA <=> AMP + Acetyl-CoA (R00236, EC 6.2.1.1). Catalysed by acetyl-CoA synthetase: BMB171_C2248, BMB171_C4285, acsA.
* Acetaldehyde <=> Acetate. Acetaldehyde + NAD+ + H2O <=> Acetate + NADH + H+ (R00710, EC 1.2.1.3). Catalysed by aldehyde dehydrogenase (NAD+): BMB171_C1129, BMB171_C2534, dhaS, BMB171_P0163.
* Acetaldehyde <=> Phosphonoacetaldehyde. Phosphonoacetaldehyde + H2O <=> Acetaldehyde + Orthophosphate (R00747, EC 3.11.1.1). Catalysed by phosphonoacetaldehyde hydrolase: phnX (BMB171_C1169).
* Pyruvate <=> (R)-Lactate. (R)-Lactate + 2 Ferricytochrome c <=> Pyruvate + 2 Ferrocytochrome c + 2 H+ (R00197, EC 1.1.2.4). Catalysed by D-lactate dehydrogenase (cytochrome): BMB171_C3177.
* Pyruvate <=> Acetyl-CoA. Acetyl-CoA + Formate <=> CoA + Pyruvate (R00212, EC 2.3.1.54). Catalysed by formate C-acetyltransferase: pfl (BMB171_C0434).
* Pyruvate <=> (S)-Lactate. (S)-Lactate + NAD+ <=> Pyruvate + NADH + H+ (R00703, EC 1.1.1.27). Catalysed by L-lactate dehydrogenase: ldh (BMB171_C1712), ldh (BMB171_C4509), ldh (BMB171_C4605).
* Pyruvate <=> L-Cysteine. L-Cysteine + H2O <=> Hydrogen sulfide + Pyruvate + Ammonia (R00782, EC 4.4.1.1, 4.4.1.13). Catalysed by cysteine-S-conjugate beta-lyase: BMB171_C3925; cysteine-S-conjugate beta-lyase: BMB171_C4521; cystathionine gamma-lyase / homocysteine desulfhydrase: BMB171_C4033.
* L-Cystine <=> Thiocysteine. L-Cystine + H2O <=> Pyruvate + Ammonia + Thiocysteine (R02408, EC 4.4.1.1, 4.4.1.13). Catalysed by cysteine-S-conjugate beta-lyase: BMB171_C3925; cysteine-S-conjugate beta-lyase: BMB171_C4521; cystathionine gamma-lyase / homocysteine desulfhydrase: BMB171_C4033.
* L-Cysteate <=> 3-Sulfopyruvate. L-Cysteate + 2-Oxoglutarate <=> 3-Sulfopyruvate + L-Glutamate (R02433, EC 2.6.1.1). Catalysed by aspartate aminotransferase: aspB.
* Pyruvate <=> D-Alanine. D-Alanine + 2-Oxoglutarate <=> Pyruvate + D-Glutamate (R01148, EC 2.6.1.21). Catalysed by D-alanine transaminase: dat1, dat2.
* D-Alanine <=> D-Alanyl-D-alanine. ATP + 2 D-Alanine <=> ADP + Orthophosphate + D-Alanyl-D-alanine (R01150, EC 6.3.2.4). Catalysed by D-alanine-D-alanine ligase: ddl (BMB171_C0219), ddl (BMB171_C2312).
* D-Alanine <=> O-D-Alanyl-poly(ribitol phosphate). ATP + D-Alanine + Poly(ribitol phosphate) <=> AMP + Diphosphate + O-D-Alanyl-poly(ribitol phosphate) (R02718, EC 6.1.1.13). Catalysed by D-alanine--poly(phosphoribitol) ligase subunit 1: dltA (BMB171_C1214); D-alanine--poly(phosphoribitol) ligase subunit 2: dltC (BMB171_C1212).
* Pyruvate <=> D-Alanine. D-Amino acid + Pyruvate <=> 2-Oxo acid + D-Alanine (R01344, EC 2.6.1.21). Catalysed by D-alanine transaminase: dat1, dat2.
* Pyruvate <=> Mercaptopyruvate. Mercaptopyruvate + Thioredoxin <=> Hydrogen sulfide + Pyruvate + Thioredoxin disulfide (R03105, EC 2.8.1.2). Catalysed by thiosulfate/3-mercaptopyruvate sulfurtransferase: BMB171_C1412.
* L-Cysteine <=> D-Cysteine (R00903, EC 5.1.1.10). Catalysed by amino-acid racemase: BMB171_C1958, BMB171_C4390.
* D-Cysteine <=> Pyruvate. D-Cysteine + H2O <=> Hydrogen sulfide + Ammonia + Pyruvate (R01874, EC 4.4.1.15). Catalysed by D-cysteine desulfhydrase: BMB171_C2902.
* 3-Sulfinylpyruvate <=> 3-Sulfino-L-alanine. 3-Sulfino-L-alanine + 2-Oxoglutarate <=> 3-Sulfinylpyruvate + L-Glutamate (R02619, EC 2.6.1.1). Catalysed by aspartate aminotransferase: aspB.
* 3-Sulfino-L-alanine <=> L-Cysteine. L-Cysteine + Oxygen <=> 3-Sulfino-L-alanine (R00893, EC 1.13.11.20). Catalysed by cysteine dioxygenase: BMB171_C2289.
* L-Cysteine + [Enzyme]-cysteine <=> [Enzyme]-S-sulfanylcysteine. [Enzyme]-cysteine + L-Cysteine <=> [Enzyme]-S-sulfanylcysteine + L-Alanine (R07460, EC 2.8.1.7). Catalysed by cysteine desulfurase: BMB171_C4061, BMB171_C4093, BMB171_C4288.
* Taurine <=> Sulfoacetaldehyde. Taurine + Pyruvate <=> Sulfoacetaldehyde + L-Alanine (R05652, EC 2.6.1.77). Catalysed by taurine-pyruvate aminotransferase: BMB171_C1455.
* Mercaptopyruvate <=> L-Cysteine. L-Cysteine + 2-Oxoglutarate <=> Mercaptopyruvate + Glutamate (R00896, EC 2.6.1.1). Catalysed by aspartate aminotransferase: aspB.
* Phosphoenolpyruvate <=> Pyruvate. Nucleoside triphosphate + Pyruvate <=> NDP + Phosphoenolpyruvate (R02320, EC 2.7.1.40). Catalysed by pyruvate kinase: pykA1, pyk.
* Oxaloacetate <=> L-Aspartate. L-Aspartate + H2O + Oxygen <=> Oxaloacetate + Ammonia + Hydrogen peroxide (R00357, EC 1.4.3.16, 1.4.3.2). Catalysed by L-aspartate oxidase: nadB; L-amino-acid oxidase: BMB171_C1713, BMB171_C1799.
* 2-Oxoglutarate <=> Succinyl-CoA. 2-Oxoglutarate + CoA + NAD+ <=> Succinyl-CoA + CO2 + NADH + H+ (R08549, EC 1.2.1.105). Catalysed by 2-oxoglutarate dehydrogenase E1 component: sucA; dihydrolipoyl dehydrogenase: acoL, pdhD, bfmbC; 2-oxoglutarate dehydrogenase E2 component (dihydrolipoamide succinyltransferase): odhB.
* D-Glutamate <=> D-Glutamine. D-Glutamine + H2O <=> D-Glutamate + Ammonia (R01579, EC 3.5.1.2). Catalysed by glutaminase: glsA1, glsA2; phosphoribosylformylglycinamidine synthase subunit PurQ / glutaminase: purQ.
* L-Glutamine <=> D-Glutamine (R00579, EC 5.1.1.10). Catalysed by amino-acid racemase: BMB171_C1958, BMB171_C4390.
* 5'-Methylthioadenosine <=> 5'-S-Methyl-5'-thioinosine. 5'-Methylthioadenosine + H2O <=> 5'-S-Methyl-5'-thioinosine + Ammonia (R09660, EC 3.5.4.31). Catalysed by 5-methylthioadenosine/S-adenosylhomocysteine deaminase: BMB171_C1657.
* 2-Hydroxy-6-oxoocta-2,4,7-trienoate <=> 3-Vinylcatechol. 3-Vinylcatechol + Oxygen <=> 2-Hydroxy-6-oxoocta-2,4,7-trienoate (R05404, EC 1.13.11.2). Catalysed by catechol 2,3-dioxygenase: BMB171_C3209, BMB171_C4022.
* 2-Methylpropanoyl-CoA <=> 2-Methylprop-2-enoyl-CoA. 2-Methylpropanoyl-CoA + Acceptor <=> 2-Methylprop-2-enoyl-CoA + Reduced acceptor (R02661, EC 1.3.8.1). Catalysed by butyryl-CoA dehydrogenase: BMB171_C4937.
* (S)-3-Hydroxyisobutyrate <=> (S)-Methylmalonate semialdehyde. (S)-3-Hydroxyisobutyrate + NAD+ <=> (S)-Methylmalonate semialdehyde + NADH + H+ (R05066, EC 1.1.1.31). Catalysed by 3-hydroxyisobutyrate dehydrogenase: BMB171_C2060.
* (S)-Methylmalonate semialdehyde <=> Propanoyl-CoA. (S)-Methylmalonate semialdehyde + CoA + NAD+ <=> Propanoyl-CoA + CO2 + NADH + H+ (R00935, EC 1.2.1.27). Catalysed by malonate-semialdehyde dehydrogenase (acetylating) / methylmalonate-semialdehyde dehydrogenase: mmsA1.
* (S)-Methylmalonate semialdehyde <=> Methylmalonate. (S)-Methylmalonate semialdehyde + NAD+ + H2O <=> Methylmalonate + NADH + H+ (R03869, EC 1.2.1.3). Catalysed by aldehyde dehydrogenase (NAD+): BMB171_C1129, BMB171_C2534, dhaS, BMB171_P0163.
* (S)-Methylmalonate semialdehyde <=> L-3-Aminoisobutanoate. L-3-Aminoisobutanoate + 2-Oxoglutarate <=> (S)-Methylmalonate semialdehyde + L-Glutamate (R04188, EC 2.6.1.22). Catalysed by 4-aminobutyrate aminotransferase / (S)-3-amino-2-methylpropionate transaminase / 5-aminovalerate transaminase: gabT.
* 2-Methylpropanoyl-CoA <=> [Dihydrolipoyllysine-residue (2-methylpropanoyl)transferase] S-(2-methylpropanoyl)dihydrolipoyllysine. 2-Methylpropanoyl-CoA + Enzyme N6-(dihydrolipoyl)lysine <=> CoA + [Dihydrolipoyllysine-residue (2-methylpropanoyl)transferase] S-(2-methylpropanoyl)dihydrolipoyllysine (R02662, EC 2.3.1.168). Catalysed by 2-oxoisovalerate dehydrogenase E2 component (dihydrolipoyl transacylase): BMB171_C3820.
* Phenylpyruvate <=> 2-Hydroxyphenylacetate. Phenylpyruvate + Oxygen <=> 2-Hydroxyphenylacetate + CO2 (R01372, EC 1.13.11.27). Catalysed by 4-hydroxyphenylpyruvate dioxygenase: hppD.
* D-Phenylalanine <=> Phenylpyruvate. D-Phenylalanine + 2-Oxoglutarate <=> Phenylpyruvate + D-Glutamate (R01582, EC 2.6.1.21). Catalysed by D-alanine transaminase: dat1, dat2.
* L-Phenylalanine <=> Phenylpyruvate. L-Phenylalanine + H2O + Oxygen <=> Phenylpyruvate + Ammonia + Hydrogen peroxide (R00689, EC 1.4.3.2). Catalysed by L-amino-acid oxidase: BMB171_C1713, BMB171_C1799.
* 2-Phenylacetamide <=> Phenylacetic acid. 2-Phenylacetamide + H2O <=> Phenylacetic acid + Ammonia (R02540, EC 3.5.1.4). Catalysed by amidase: BMB171_C1710, BMB171_C1841.
* L-Phenylalanine <=> L-Tyrosine. Tetrahydrobiopterin + L-Phenylalanine + Oxygen <=> Dihydrobiopterin + L-Tyrosine + H2O (R01795, EC 1.14.16.1). Catalysed by phenylalanine-4-hydroxylase: BMB171_C4020.
* L-Tyrosine + 3,4-Dihydroxy-L-phenylalanine <=> Dopaquinone. 3,4-Dihydroxy-L-phenylalanine + L-Tyrosine + Oxygen <=> Dopaquinone + 3,4-Dihydroxy-L-phenylalanine + H2O (R02078, EC 1.14.18.1). Catalysed by tyrosinase: BMB171_P0244.
* 4-Hydroxyphenylacetate <=> 3,4-Dihydroxyphenylacetate. 4-Hydroxyphenylacetate + Oxygen + NADH + H+ <=> 3,4-Dihydroxyphenylacetate + NAD+ + H2O (R02698, EC 1.14.14.9). Catalysed by 4-hydroxyphenylacetate 3-monooxygenase: BMB171_C2288.
* Itaconate <=> Itaconyl-CoA. ATP + Itaconate + CoA <=> ADP + Orthophosphate + Itaconyl-CoA (R02404, EC 6.2.1.5). Catalysed by succinyl-CoA synthetase alpha subunit: sucD; succinyl-CoA synthetase beta subunit: sucC.
* Glycerone phosphate <=> Methylglyoxal. Glycerone phosphate <=> Methylglyoxal + Orthophosphate (R01016, EC 4.2.3.3). Catalysed by methylglyoxal synthase: mgsA (BMB171_C1366).
* GTP <=> Guanosine 3'-diphosphate 5'-triphosphate. ATP + GTP <=> AMP + Guanosine 3'-diphosphate 5'-triphosphate (R00429, EC 2.7.6.5). Catalysed by GTP diphosphokinase / guanosine-3',5'-bis(diphosphate) 3'-diphosphatase: relA (BMB171_C4070); GTP pyrophosphokinase: BMB171_C1057, BMB171_C4006.
* Guanosine 3'-diphosphate 5'-triphosphate <=> Guanosine 3',5'-bis(diphosphate). Guanosine 3'-diphosphate 5'-triphosphate + H2O <=> Guanosine 3',5'-bis(diphosphate) + Orthophosphate (R03409, EC 3.6.1.11, 3.6.1.40). Catalysed by exopolyphosphatase / guanosine-5'-triphosphate,3'-diphosphate pyrophosphatase: BMB171_C3658.
* Guanosine 3',5'-bis(diphosphate) <=> GDP. Guanosine 3',5'-bis(diphosphate) + H2O <=> GDP + Diphosphate (R00336, EC 3.1.7.2). Catalysed by GTP diphosphokinase / guanosine-3',5'-bis(diphosphate) 3'-diphosphatase: relA.
* GDP <=> GTP. GTP + Pyruvate <=> GDP + Phosphoenolpyruvate (R00430, EC 2.7.1.40). Catalysed by pyruvate kinase: pykA1, pyk.
* Guanosine <=> Guanine. Guanosine + H2O <=> Guanine + D-Ribose (R01677, EC 3.2.2.1). Catalysed by purine nucleosidase: BMB171_C2593, BMB171_C3226, BMB171_C4706.
* Guanine <=> GMP. GMP + Diphosphate <=> Guanine + 5-Phospho-alpha-D-ribose 1-diphosphate (R01229, EC 2.4.2.22, 2.4.2.8). Catalysed by hypoxanthine phosphoribosyltransferase: hpt_2 (BMB171_C0059), hpt_1 (BMB171_C4451); xanthine phosphoribosyltransferase: xpt (BMB171_C1405).
* Xanthosine <=> Xanthine. Xanthosine + H2O <=> Xanthine + D-Ribose (R02143, EC 3.2.2.1). Catalysed by purine nucleosidase: BMB171_C2593, BMB171_C3226, BMB171_C4706.
* Xanthine <=> Xanthosine 5'-phosphate. Xanthosine 5'-phosphate + Diphosphate <=> Xanthine + 5-Phospho-alpha-D-ribose 1-diphosphate (R02142, EC 2.4.2.22, 2.4.2.8). Catalysed by hypoxanthine phosphoribosyltransferase: hpt_2, hpt_1; xanthine phosphoribosyltransferase: xpt.
* Xanthosine 5'-phosphate <=> Xanthosine. Xanthosine 5'-phosphate + H2O <=> Xanthosine + Orthophosphate (R02719, EC 3.1.3.5). Catalysed by 5'-nucleotidase: BMB171_C3767; 5'-nucleotidase / UDP-sugar diphosphatase: BMB171_C2836.
* Xanthosine <=> Xanthine. Xanthosine + Orthophosphate <=> Xanthine + alpha-D-Ribose 1-phosphate (R02297, EC 2.4.2.1). Catalysed by purine-nucleoside phosphorylase: BMB171_C3751; purine-nucleoside phosphorylase: deoD.
* dGTP <=> dGMP. dGTP + H2O <=> dGMP + Diphosphate (R01855, EC 3.6.1.-). Catalysed by XTP/dITP diphosphohydrolase: BMB171_C4139.
* Deoxyguanosine <=> dGMP. ATP + Deoxyguanosine <=> ADP + dGMP (R01967, EC 2.7.1.113). Catalysed by deoxyguanosine kinase: BMB171_C0015.
* Deoxyguanosine <=> dGMP. dGMP + H2O <=> Deoxyguanosine + Orthophosphate (R01968, EC 3.1.3.5). Catalysed by 5'-nucleotidase: BMB171_C3767; 5'-nucleotidase / UDP-sugar diphosphatase: BMB171_C2836.
* Deoxyguanosine <=> Guanine. Deoxyguanosine + Orthophosphate <=> Guanine + 2-Deoxy-D-ribose 1-phosphate (R01969, EC 2.4.2.1). Catalysed by purine-nucleoside phosphorylase: BMB171_C3751; purine-nucleoside phosphorylase: deoD.
* GTP <=> dGTP. GTP + Formate <=> dGTP + CO2 + H2O (R11633, EC 1.1.98.6). Catalysed by ribonucleoside-triphosphate reductase (formate): BMB171_C3278.
* Dihydrofolate <=> Folate. Dihydrofolate + NAD+ <=> Folate + NADH + H+ (R02235, EC 1.5.1.3). Catalysed by dihydrofolate reductase: dfrA.
* Folate <=> Tetrahydrofolate. Tetrahydrofolate + 2 NAD+ <=> Folate + 2 NADH + 2 H+ (R00937, EC 1.5.1.3). Catalysed by dihydrofolate reductase: dfrA.
* Folinic acid <=> 5,10-Methenyltetrahydrofolate. ATP + Folinic acid + H+ <=> ADP + Orthophosphate + 5,10-Methenyltetrahydrofolate (R02301, EC 6.3.3.2). Catalysed by 5-formyltetrahydrofolate cyclo-ligase: BMB171_C3933.
* Tetrahydrofolate <=> 10-Formyltetrahydrofolate. L-Methionyl-tRNA + 10-Formyltetrahydrofolate <=> Tetrahydrofolate + N-Formylmethionyl-tRNA (R03940, EC 2.1.2.9). Catalysed by methionyl-tRNA formyltransferase: fmt (BMB171_C3531).
* Tetrahydrofolate <=> 5,10-Methenyltetrahydrofolate. 5'-Phosphoribosylglycinamide + 5,10-Methenyltetrahydrofolate + H2O <=> 5'-Phosphoribosyl-N-formylglycinamide + Tetrahydrofolate (R04326, EC 2.1.2.2). Catalysed by phosphoribosylglycinamide formyltransferase 1: purN.
* Folate <=> Tetrahydrofolate. Tetrahydrofolate + 2 NADP+ <=> Folate + 2 NADPH + 2 H+ (R00940, EC 1.5.1.3). Catalysed by dihydrofolate reductase: dfrA.
* Dihydrofolate <=> Folate. Dihydrofolate + NADP+ <=> Folate + NADPH + H+ (R02236, EC 1.5.1.3). Catalysed by dihydrofolate reductase: dfrA.
* L-Methionine <=> 4-Methylthio-2-oxobutanoic acid. L-Methionine + H2O + Oxygen <=> 4-Methylthio-2-oxobutanoic acid + Ammonia + Hydrogen peroxide (R00648, EC 1.4.3.2). Catalysed by L-amino-acid oxidase: BMB171_C1713, BMB171_C1799.
* L-Methionine <=> Methanethiol. O-Acetyl-L-homoserine + Methanethiol <=> L-Methionine + Acetate (R00651, EC 2.5.1.49). Catalysed by O-acetylhomoserine (thiol)-lyase: BMB171_C5000.
* Thiosulfate <=> Sulfite. Thiosulfate + Cyanide ion <=> Sulfite + Thiocyanate (R01931, EC 2.8.1.1). Catalysed by thiosulfate/3-mercaptopyruvate sulfurtransferase: BMB171_C1412.
* P1,P4-Bis(5'-adenosyl)tetraphosphate <=> ADP. P1,P4-Bis(5'-adenosyl)tetraphosphate + H2O <=> 2 ADP (R00125, EC 3.6.1.41). Catalysed by bis(5'-nucleosyl)-tetraphosphatase (symmetrical): BMB171_C3995.
* Adenosine <=> Adenine. Adenosine + H2O <=> Adenine + D-Ribose (R01245, EC 3.2.2.1). Catalysed by purine nucleosidase: BMB171_C2593, BMB171_C3226, BMB171_C4706.
* Adenosine <=> Adenine. Adenosine + Orthophosphate <=> Adenine + alpha-D-Ribose 1-phosphate (R01561, EC 2.4.2.1). Catalysed by purine-nucleoside phosphorylase: BMB171_C3751; purine-nucleoside phosphorylase: deoD; purine-nucleoside/S-methyl-5'-thioadenosine phosphorylase / adenosine deaminase: BMB171_C3565.
* AMP <=> Adenine. AMP + Diphosphate <=> Adenine + 5-Phospho-alpha-D-ribose 1-diphosphate (R00190, EC 2.4.2.7). Catalysed by adenine phosphoribosyltransferase: apt1 (BMB171_C4071).
* dATP <=> dADP. dATP + Pyruvate <=> dADP + Phosphoenolpyruvate (R01138, EC 2.7.1.40). Catalysed by pyruvate kinase: pykA1, pyk.
* dADP <=> dAMP. ATP + dAMP <=> ADP + dADP (R01547, EC 2.7.4.3). Catalysed by adenylate kinase: adk.
* dAMP <=> Deoxyadenosine. dAMP + H2O <=> Deoxyadenosine + Orthophosphate (R02088, EC 3.1.3.5). Catalysed by 5'-nucleotidase: BMB171_C3767; 5'-nucleotidase / UDP-sugar diphosphatase: BMB171_C2836.
* Deoxyadenosine <=> Adenine. Deoxyadenosine + Orthophosphate <=> Adenine + 2-Deoxy-D-ribose 1-phosphate (R02557, EC 2.4.2.1). Catalysed by purine-nucleoside phosphorylase: BMB171_C3751; purine-nucleoside phosphorylase: deoD.
* dAMP <=> Deoxyadenosine. ATP + Deoxyadenosine <=> ADP + dAMP (R02089, EC 2.7.1.76). Catalysed by deoxyadenosine/deoxycytidine kinase: BMB171_C0014.
* ATP <=> dATP. ATP + Formate <=> dATP + CO2 + H2O (R11634, EC 1.1.98.6). Catalysed by ribonucleoside-triphosphate reductase (formate): BMB171_C3278.
* Methanesulfonic acid <=> Sulfite. Methanesulfonic acid + Reduced FMN + Oxygen <=> FMN + Sulfite + H2O + Formaldehyde (R10206, EC 1.14.14.34, 1.14.14.5). Catalysed by alkanesulfonate monooxygenase: ssuD (BMB171_C2616).
* L-Methionine <=> Methanethiol. L-Methionine + H2O <=> Methanethiol + Ammonia + 2-Oxobutanoate (R00654, EC 4.4.1.11). Catalysed by methionine-gamma-lyase: megL (BMB171_C4294).
* L-Methionine <=> L-Methionine S-oxide. L-Methionine + Thioredoxin disulfide + H2O <=> L-Methionine S-oxide + Thioredoxin (R02025, EC 1.8.4.14). Catalysed by L-methionine (R)-S-oxide reductase: BMB171_C4293.
* Cob(I)yrinate a,c diamide <=> Adenosyl cobyrinate a,c diamide. Cob(I)yrinate a,c diamide + ATP <=> Adenosyl cobyrinate a,c diamide + Triphosphate (R05220, EC 2.5.1.17). Catalysed by cob(I)alamin adenosyltransferase: BMB171_C1312.
* 1-(5'-Phosphoribosyl)-5-amino-4-imidazolecarboxamide <=> 5-Amino-4-imidazolecarboxyamide. 1-(5'-Phosphoribosyl)-5-amino-4-imidazolecarboxamide + Diphosphate <=> 5-Amino-4-imidazolecarboxyamide + 5-Phospho-alpha-D-ribose 1-diphosphate (R04378, EC 2.4.2.7). Catalysed by adenine phosphoribosyltransferase: apt1.
* Inosine <=> Hypoxanthine. Inosine + H2O <=> Hypoxanthine + D-Ribose (R01770, EC 3.2.2.1). Catalysed by purine nucleosidase: BMB171_C2593, BMB171_C3226, BMB171_C4706.
* Hypoxanthine <=> Adenine. Adenine + H2O <=> Hypoxanthine + Ammonia (R01244, EC 3.5.4.2). Catalysed by adenine deaminase: BMB171_C2707.
* Hypoxanthine <=> Deoxyinosine. Deoxyinosine + Orthophosphate <=> Hypoxanthine + 2-Deoxy-D-ribose 1-phosphate (R02748, EC 2.4.2.1). Catalysed by purine-nucleoside phosphorylase: BMB171_C3751; purine-nucleoside phosphorylase: deoD.
* IMP <=> Hypoxanthine. IMP + Diphosphate <=> Hypoxanthine + 5-Phospho-alpha-D-ribose 1-diphosphate (R01132, EC 2.4.2.8). Catalysed by hypoxanthine phosphoribosyltransferase: hpt_2, hpt_1.
* IMP <=> GMP. IMP + Ammonia + NADP+ <=> GMP + NADPH + H+ (R01134, EC 1.7.1.7). Catalysed by GMP reductase: guaC (BMB171_C5048).
* Dimethylallyl diphosphate <=> tRNA containing 6-isopentenyladenosine. Dimethylallyl diphosphate + tRNA adenine <=> Diphosphate + tRNA containing 6-isopentenyladenosine (R01122, EC 2.5.1.75). Catalysed by tRNA dimethylallyltransferase: miaA (BMB171_C3387).
* 3-Methyl-2-oxobutanoic acid <=> L-Valine. L-Valine + H2O + NAD+ <=> 3-Methyl-2-oxobutanoic acid + Ammonia + NADH + H+ (R01434, EC 1.4.1.9). Catalysed by leucine dehydrogenase: BMB171_C3825.
* 3-Methyl-2-oxobutanoic acid <=> [Dihydrolipoyllysine-residue (2-methylpropanoyl)transferase] S-(2-methylpropanoyl)dihydrolipoyllysine. 3-Methyl-2-oxobutanoic acid + Enzyme N6-(lipoyl)lysine <=> [Dihydrolipoyllysine-residue (2-methylpropanoyl)transferase] S-(2-methylpropanoyl)dihydrolipoyllysine + CO2 (R01701, EC 1.2.4.4). Catalysed by 2-oxoisovalerate dehydrogenase E1 component subunit alpha: bfmbAa; 2-oxoisovalerate dehydrogenase E1 component subunit beta: bfmbAb.
* 2-Oxobutanoate <=> Propanoyl-CoA. 2-Oxobutanoate + CoA <=> Propanoyl-CoA + Formate (R06987, EC 2.3.1.54). Catalysed by formate C-acetyltransferase: pfl.
* 2-Oxobutanoate <=> 2-(alpha-Hydroxypropyl)thiamine diphosphate. 2-Oxobutanoate + Thiamin diphosphate <=> 2-(alpha-Hydroxypropyl)thiamine diphosphate + CO2 (R10996, EC 1.2.4.4). Catalysed by 2-oxoisovalerate dehydrogenase E1 component subunit alpha: bfmbAa; 2-oxoisovalerate dehydrogenase E1 component subunit beta: bfmbAb.
* 2-(alpha-Hydroxypropyl)thiamine diphosphate <=> Enzyme N6-(S-propyldihydrolipoyl)lysine. 2-(alpha-Hydroxypropyl)thiamine diphosphate + Enzyme N6-(lipoyl)lysine <=> Enzyme N6-(S-propyldihydrolipoyl)lysine + Thiamin diphosphate (R10997, EC 1.2.4.4). Catalysed by 2-oxoisovalerate dehydrogenase E1 component subunit alpha: bfmbAa; 2-oxoisovalerate dehydrogenase E1 component subunit beta: bfmbAb.
* (S)-3-Methyl-2-oxopentanoic acid <=> L-Isoleucine. L-Isoleucine + NAD+ + H2O <=> (S)-3-Methyl-2-oxopentanoic acid + Ammonia + NADH + H+ (R02196, EC 1.4.1.9). Catalysed by leucine dehydrogenase: BMB171_C3825.
* (S)-3-Methyl-2-oxopentanoic acid <=> [Dihydrolipoyllysine-residue (2-methylpropanoyl)transferase] S-(2-methylbutanoyl)dihydrolipoyllysine. (S)-3-Methyl-2-oxopentanoic acid + Enzyme N6-(lipoyl)lysine <=> [Dihydrolipoyllysine-residue (2-methylpropanoyl)transferase] S-(2-methylbutanoyl)dihydrolipoyllysine + CO2 (R04225, EC 1.2.4.4). Catalysed by 2-oxoisovalerate dehydrogenase E1 component subunit alpha: bfmbAa; 2-oxoisovalerate dehydrogenase E1 component subunit beta: bfmbAb.
* (S)-2-Methylbutanoyl-CoA <=> [Dihydrolipoyllysine-residue (2-methylpropanoyl)transferase] S-(2-methylbutanoyl)dihydrolipoyllysine. (S)-2-Methylbutanoyl-CoA + Enzyme N6-(dihydrolipoyl)lysine <=> CoA + [Dihydrolipoyllysine-residue (2-methylpropanoyl)transferase] S-(2-methylbutanoyl)dihydrolipoyllysine (R03174, EC 2.3.1.168). Catalysed by 2-oxoisovalerate dehydrogenase E2 component (dihydrolipoyl transacylase): BMB171_C3820.
* D-Fructose <=> D-Fructose 6-phosphate. ATP + D-Fructose <=> ADP + D-Fructose 6-phosphate (R00760, EC 2.7.1.4). Catalysed by fructokinase: BMB171_C0659.
* D-Fructose 1-phosphate <=> Glycerone phosphate. D-Fructose 1-phosphate <=> Glycerone phosphate + D-Glyceraldehyde (R02568, EC 4.1.2.13). Catalysed by fructose-bisphosphate aldolase, class II: fba2.
* D-Fructose 1-phosphate <=> D-Fructose 1,6-bisphosphate. ATP + D-Fructose 1-phosphate <=> ADP + D-Fructose 1,6-bisphosphate (R13203, EC 2.7.1.56). Catalysed by 1-phosphofructokinase: fruB (BMB171_C3391).
* D-Fructose <=> D-Fructose 1-phosphate. Protein N(pi)-phospho-L-histidine + D-Fructose <=> Protein histidine + D-Fructose 1-phosphate (R03232, EC 2.7.1.202). Catalysed by fructose PTS system EIIBC or EIIC component: BMB171_C3390.
* beta-D-Glucose <=> beta-D-Glucose 6-phosphate. ATP + beta-D-Glucose <=> ADP + beta-D-Glucose 6-phosphate (R01600, EC 2.7.1.2). Catalysed by glucokinase: glcK.
* alpha-D-Glucose <=> Dextrin. Dextrin + H2O <=> D-Glucose + Dextrin (R01791, EC 3.2.1.10). Catalysed by oligo-1,6-glucosidase: malL (BMB171_C3680).
* alpha-D-Glucose 6-phosphate <=> alpha-D-Glucose. Protein N(pi)-phospho-L-histidine + D-Glucose <=> Protein histidine + alpha-D-Glucose 6-phosphate (R02738, EC 2.7.1.199). Catalysed by sugar PTS system EIIA component: BMB171_C4917; glucose PTS system EIICBA or EIICB component: ptsG (BMB171_C3713).
* CTP <=> CMP. CTP + H2O <=> CMP + Diphosphate (R00515, EC 3.6.1.-). Catalysed by nucleoside triphosphate pyrophosphatase: maF (BMB171_C4117).
* CMP <=> Cytidine. CMP + H2O <=> Cytidine + Orthophosphate (R00511, EC 3.1.3.5). Catalysed by 5'-nucleotidase: BMB171_C3767; 5'-nucleotidase / UDP-sugar diphosphatase: BMB171_C2836.
* Cytidine <=> Uridine. Cytidine + H2O <=> Uridine + Ammonia (R01878, EC 3.5.4.5). Catalysed by cytidine deaminase: cdd1 (BMB171_C1684), cdd2 (BMB171_C3966).
* Cytidine <=> Cytosine. Cytidine + Orthophosphate <=> Cytosine + alpha-D-Ribose 1-phosphate (R02296, EC 2.4.2.2). Catalysed by pyrimidine-nucleoside phosphorylase: pyn1, pyn2.
* CMP <=> Cytidine. ATP + Cytidine <=> ADP + CMP (R00513, EC 2.7.1.48). Catalysed by uridine kinase: BMB171_C2690, udk (BMB171_C4042).
* CMP <=> Cytidine. UTP + Cytidine <=> UDP + CMP (R00516). Catalysed by uridine kinase: BMB171_C2690, udk.
* CMP <=> Cytidine. GTP + Cytidine <=> GDP + CMP (R00517, EC 2.7.1.48). Catalysed by uridine kinase: BMB171_C2690, udk.
* CMP <=> Cytidine. dATP + Cytidine <=> dADP + CMP (R01548). Catalysed by uridine kinase: BMB171_C2690, udk.
* CMP <=> Cytidine. dGTP + Cytidine <=> dGDP + CMP (R02091). Catalysed by uridine kinase: BMB171_C2690, udk.
* CMP <=> Cytidine. dCTP + Cytidine <=> dCDP + CMP (R02371). Catalysed by uridine kinase: BMB171_C2690, udk.
* CMP <=> Cytidine. dUTP + Cytidine <=> dUDP + CMP (R02372). Catalysed by uridine kinase: BMB171_C2690, udk.
* CDP <=> CMP. ATP + CMP <=> ADP + CDP (R00512, EC 2.7.4.25). Catalysed by CMP/dCMP kinase: cmk (BMB171_C1330).
* dUDP <=> dUMP. ATP + dUMP <=> ADP + dUDP (R02098, EC 2.7.4.9). Catalysed by dTMP kinase: tmk.
* dUMP <=> dCMP. dCMP + H2O <=> dUMP + Ammonia (R01663, EC 3.5.4.12). Catalysed by dCMP deaminase: comEB (BMB171_C3990).
* dUTP <=> UTP. UTP + Formate <=> dUTP + CO2 + H2O (R11635, EC 1.1.98.6). Catalysed by ribonucleoside-triphosphate reductase (formate): BMB171_C3278.
* CTP <=> dCTP. CTP + Formate <=> dCTP + CO2 + H2O (R11636, EC 1.1.98.6). Catalysed by ribonucleoside-triphosphate reductase (formate): BMB171_C3278.
* L-Lysine <=> (3S)-3,6-Diaminohexanoate (R00461, EC 5.4.3.2). Catalysed by lysine 2,3-aminomutase: kamA (BMB171_C2029).
* D-Lysine <=> 6-Amino-2-oxohexanoate. D-Lysine + 2-Oxo acid <=> 6-Amino-2-oxohexanoate + D-Amino acid (R02851, EC 2.6.1.21). Catalysed by D-alanine transaminase: dat1, dat2.
* L-Serine <=> D-Serine (R00589, EC 5.1.1.10). Catalysed by amino-acid racemase: BMB171_C1958, BMB171_C4390.
* D-Serine <=> Pyruvate. D-Serine <=> Pyruvate + Ammonia (R00221, EC 4.3.1.18). Catalysed by D-serine dehydratase: dsdA (BMB171_C1593).
* L-Serine <=> Dehydroalanine. L-Serine <=> Dehydroalanine + H2O (R00590, EC 4.3.1.17). Catalysed by L-serine dehydratase: sdaAA2, sdaAB2.
* L-Serine <=> 5,10-Methylenetetrahydromethanopterin. L-Serine + 5,6,7,8-Tetrahydromethanopterin <=> 5,10-Methylenetetrahydromethanopterin + Glycine + H2O (R09099, EC 2.1.2.1). Catalysed by glycine hydroxymethyltransferase: glyA.
